A KEGG organism pathway
Organism: Raineyella fluvialis (Prokaryotes > Bacteria > Actinomycetota > Raineyella) (part 1 of 2)
Derived from the reference map by orthology, which does not show that the pathway is active here.

Reaction sequence 1:
Step 1: L-Glutamyl-tRNA(Glu) => (S)-4-Amino-5-oxopentanoate. L-Glutamyl-tRNA(Glu) + NADPH + H+ <=> (S)-4-Amino-5-oxopentanoate + tRNA(Glu) + NADP+ (R04109, EC 1.2.1.70). Catalysed by glutamyl-tRNA reductase: Rai3103_10000.
Step 2: (S)-4-Amino-5-oxopentanoate => 5-Aminolevulinate. 5-Aminolevulinate <=> (S)-4-Amino-5-oxopentanoate (R02272, EC 5.4.3.8). Catalysed by glutamate-1-semialdehyde 2,1-aminomutase: hemL (Rai3103_10020).
Step 3: 5-Aminolevulinate => Porphobilinogen. 2 5-Aminolevulinate <=> Porphobilinogen + 2 H2O (R00036, EC 4.2.1.24). Catalysed by porphobilinogen synthase: hemB (Rai3103_10015).
Step 4: Porphobilinogen => Hydroxymethylbilane. 4 Porphobilinogen + H2O <=> Hydroxymethylbilane + 4 Ammonia (R00084, EC 2.5.1.61). Catalysed by hydroxymethylbilane synthase: hemC (Rai3103_10005).
Step 5: Hydroxymethylbilane => Uroporphyrinogen III. Hydroxymethylbilane <=> Uroporphyrinogen III + H2O (R03165, EC 4.2.1.75). Catalysed by uroporphyrinogen III methyltransferase / synthase: Rai3103_10010.
Step 6: Uroporphyrinogen III => Coproporphyrinogen III. Uroporphyrinogen III <=> Coproporphyrinogen III + 4 CO2 (R03197, EC 4.1.1.37). Catalysed by uroporphyrinogen decarboxylase: hemE (Rai3103_15175).
Step 7: Coproporphyrinogen III => Coproporphyrin III. Coproporphyrinogen III + 3 Oxygen <=> Coproporphyrin III + 3 Hydrogen peroxide (R04178, EC 1.3.3.15). Catalysed by protoporphyrinogen/coproporphyrinogen III oxidase: hemG (Rai3103_07710).
Step 8: Coproporphyrin III => Fe-coproporphyrin III. Fe-coproporphyrin III + 2 H+ <=> Coproporphyrin III + Fe2+ (R11329, EC 4.99.1.9). Catalysed by protoporphyrin/coproporphyrin ferrochelatase: Rai3103_15330.
Step 9: Fe-coproporphyrin III => Heme. Fe-coproporphyrin III + 2 Hydrogen peroxide <=> Heme + 2 CO2 + 4 H2O (R11522, EC 1.3.98.5). Catalysed by hydrogen peroxide-dependent heme synthase: Rai3103_15170.

Reaction sequence 2:
Step 1: L-Valine <=> 3-Methyl-2-oxobutanoic acid. L-Valine + 2-Oxoglutarate <=> 3-Methyl-2-oxobutanoic acid + L-Glutamate (R01214, EC 2.6.1.42). Catalysed by branched-chain amino acid aminotransferase: Rai3103_15745.
Step 2: 3-Methyl-2-oxobutanoic acid => 2-Dehydropantoate. 5,10-Methylenetetrahydrofolate + 3-Methyl-2-oxobutanoic acid + H2O <=> Tetrahydrofolate + 2-Dehydropantoate (R01226, EC 2.1.2.11). Catalysed by 3-methyl-2-oxobutanoate hydroxymethyltransferase: panB (Rai3103_11125).
Step 3: 2-Dehydropantoate => (R)-Pantoate. (R)-Pantoate + NADP+ <=> 2-Dehydropantoate + NADPH + H+ (R02472, EC 1.1.1.169). Catalysed by 2-dehydropantoate 2-reductase: Rai3103_06330, Rai3103_14775.
Step 4: New starting compound: L-Aspartate => beta-Alanine. L-Aspartate <=> beta-Alanine + CO2 (R00489, EC 4.1.1.11). Catalysed by aspartate 1-decarboxylase: Rai3103_11130.
Step 5: (R)-Pantoate + beta-Alanine => Pantothenate. ATP + (R)-Pantoate + beta-Alanine <=> AMP + Diphosphate + Pantothenate (R02473, EC 6.3.2.1). Catalysed by pantoate--beta-alanine ligase: Rai3103_11120.

Reaction sequence 3:
Step 1: Pantothenate => D-4'-Phosphopantothenate. ATP + Pantothenate <=> ADP + D-4'-Phosphopantothenate (R03018, EC 2.7.1.33). Catalysed by type I pantothenate kinase: Rai3103_02285.
Step 2: D-4'-Phosphopantothenate => (R)-4'-Phosphopantothenoyl-L-cysteine. CTP + D-4'-Phosphopantothenate + L-Cysteine <=> CMP + Diphosphate + (R)-4'-Phosphopantothenoyl-L-cysteine (R04231, EC 6.3.2.5). Catalysed by phosphopantothenoylcysteine decarboxylase / phosphopantothenate---cysteine ligase: coaBC (Rai3103_13740).
Step 3: (R)-4'-Phosphopantothenoyl-L-cysteine => Pantetheine 4'-phosphate. (R)-4'-Phosphopantothenoyl-L-cysteine <=> Pantetheine 4'-phosphate + CO2 (R03269, EC 4.1.1.36). Catalysed by phosphopantothenoylcysteine decarboxylase / phosphopantothenate---cysteine ligase: coaBC.
Step 4: Pantetheine 4'-phosphate => Dephospho-CoA. ATP + Pantetheine 4'-phosphate <=> Diphosphate + Dephospho-CoA (R03035, EC 2.7.7.3). Catalysed by pantetheine-phosphate adenylyltransferase: coaD (Rai3103_16305).
Step 5: Dephospho-CoA => CoA. ATP + Dephospho-CoA <=> ADP + CoA (R00130, EC 2.7.1.24). Catalysed by dephospho-CoA kinase: Rai3103_11500.

Reaction sequence 4:
Step 1: IMP => N6-(1,2-Dicarboxyethyl)-AMP. GTP + IMP + L-Aspartate <=> GDP + Orthophosphate + N6-(1,2-Dicarboxyethyl)-AMP (R01135, EC 6.3.4.4). Catalysed by adenylosuccinate synthase: Rai3103_09250.
Step 2: N6-(1,2-Dicarboxyethyl)-AMP => AMP. N6-(1,2-Dicarboxyethyl)-AMP <=> Fumarate + AMP (R01083, EC 4.3.2.2). Catalysed by adenylosuccinate lyase: Rai3103_09275.
Step 3: AMP => ADP. ATP + AMP <=> 2 ADP (R00127, EC 2.7.4.3). Catalysed by adenylate kinase: Rai3103_02430.
Step 4: ADP => ATP. ATP + NDP <=> ADP + Nucleoside triphosphate (R00331, EC 2.7.4.6). Catalysed by nucleoside-diphosphate kinase: Rai3103_16715.

Reaction sequence 5:
Step 1: Octanoyl-[acp] => [Lipoyl-carrier protein E2]-N6-octanoyl-L-lysine. Octanoyl-[acp] + Lipoyl-carrier protein E2 <=> [Lipoyl-carrier protein E2]-N6-octanoyl-L-lysine + Acyl-carrier protein (R12427, EC 2.3.1.181). Catalysed by lipoyl(octanoyl) transferase: lipB (Rai3103_11495).
Step 2: [Lipoyl-carrier protein E2]-N6-octanoyl-L-lysine => Enzyme N6-(dihydrolipoyl)lysine. [Lipoyl-carrier protein E2]-N6-octanoyl-L-lysine + [Fe-S] cluster scaffold protein carrying a [4Fe-4S]2+ cluster + 2 S-Adenosyl-L-methionine + 2 Reduced [2Fe-2S] ferredoxin + 8 H+ <=> Enzyme N6-(dihydrolipoyl)lysine + [Fe-S] cluster scaffold protein + 2 Hydrogen sulfide + 4 Fe2+ + 2 L-Methionine + 2 5'-Deoxyadenosine + 2 Oxidized [2Fe-2S] ferredoxin (R12423, EC 2.8.1.8). Catalysed by lipoyl synthase: lipA (Rai3103_11490).
Step 3: From the substrate of step 1: Octanoyl-[acp] => [Glycine cleavage system H]-N6-octanoyl-L-lysine. Octanoyl-[acp] + Glycine cleavage system H <=> [Glycine cleavage system H]-N6-octanoyl-L-lysine + Acyl-carrier protein (R12428, EC 2.3.1.181). Catalysed by lipoyl(octanoyl) transferase: lipB.
Step 4: [Glycine cleavage system H]-N6-octanoyl-L-lysine => Dihydrolipoylprotein. [Glycine cleavage system H]-N6-octanoyl-L-lysine + [Fe-S] cluster scaffold protein carrying a [4Fe-4S]2+ cluster + 2 S-Adenosyl-L-methionine + 2 Reduced [2Fe-2S] ferredoxin + 8 H+ <=> Dihydrolipoylprotein + [Fe-S] cluster scaffold protein + 2 Hydrogen sulfide + 4 Fe2+ + 2 L-Methionine + 2 5'-Deoxyadenosine + 2 Oxidized [2Fe-2S] ferredoxin (R12424, EC 2.8.1.8). Catalysed by lipoyl synthase: lipA.

Reaction sequence 6:
Step 1: Uroporphyrinogen III => Precorrin 2. 2 S-Adenosyl-L-methionine + Uroporphyrinogen III <=> 2 S-Adenosyl-L-homocysteine + Precorrin 2 (R03194, EC 2.1.1.107). Catalysed by uroporphyrinogen III methyltransferase / synthase: Rai3103_10010.
Step 2: Precorrin 2 => Sirohydrochlorin. Precorrin 2 + NAD+ <=> Sirohydrochlorin + NADH + H+ (R03947, EC 1.3.1.76). Catalysed by precorrin-2 dehydrogenase: Rai3103_14465.
Step 3: Sirohydrochlorin => Cobalt-sirohydrochlorin. Sirohydrochlorin + Cobalt ion <=> Cobalt-sirohydrochlorin + 2 H+ (R05807, EC 4.99.1.3). Catalysed by sirohydrochlorin cobaltochelatase: Rai3103_03665.
Step 4: Cobalt-sirohydrochlorin => Cobalt-factor III. Cobalt-sirohydrochlorin + S-Adenosyl-L-methionine <=> Cobalt-factor III + S-Adenosyl-L-homocysteine (R05808, EC 2.1.1.151). Catalysed by precorrin-2/cobalt-factor-2 C20-methyltransferase: cobI (Rai3103_03650); precorrin-2 C20-methyltransferase / precorrin-3B C17-methyltransferase: cobJ (Rai3103_07660).
Step 5: Cobalt-factor III => Cobalt-precorrin 4. S-Adenosyl-L-methionine + Cobalt-factor III + Reduced acceptor <=> S-Adenosyl-L-homocysteine + Cobalt-precorrin 4 + Acceptor (R11580, EC 2.1.1.272). Catalysed by cobalt-precorrin 5A hydrolase / cobalt-factor III methyltransferase / precorrin-3B C17-methyltransferase: cobJ (Rai3103_03660).
Step 6: Cobalt-precorrin 4 => Cobalt-precorrin 5A. Cobalt-precorrin 4 + S-Adenosyl-L-methionine <=> Cobalt-precorrin 5A + S-Adenosyl-L-homocysteine (R05810, EC 2.1.1.271). Catalysed by precorrin-4/cobalt-precorrin-4 C11-methyltransferase: cobM (Rai3103_07550).
Step 7: Cobalt-precorrin 5A => Cobalt-precorrin 5B. Cobalt-precorrin 5A + H2O <=> Cobalt-precorrin 5B + Acetaldehyde (R07772, EC 3.7.1.12). Catalysed by cobalt-precorrin 5A hydrolase / cobalt-factor III methyltransferase / precorrin-3B C17-methyltransferase: cobJ.
Step 8: Cobalt-precorrin 5B => Cobalt-precorrin 6. Cobalt-precorrin 5B + S-Adenosyl-L-methionine <=> Cobalt-precorrin 6 + S-Adenosyl-L-homocysteine (R07773, EC 2.1.1.195). Catalysed by cobalt-precorrin-5B (C1)-methyltransferase: Rai3103_03670.
Step 9: Cobalt-precorrin 6 => Cobalt-dihydro-precorrin 6. Cobalt-precorrin 6 + NADH + H+ <=> Cobalt-dihydro-precorrin 6 + NAD+ (R05812, EC 1.3.1.106). Catalysed by precorrin-6A/cobalt-precorrin-6A reductase: Rai3103_04750, Rai3103_07515.
Step 10: Cobalt-dihydro-precorrin 6 => Cobalt-precorrin 7. Cobalt-dihydro-precorrin 6 + S-Adenosyl-L-methionine <=> Cobalt-precorrin 7 + S-Adenosyl-L-homocysteine + CO2 (R07774, EC 2.1.1.196). Catalysed by precorrin-6B C5,15-methyltransferase / cobalt-precorrin-6B C5,C15-methyltransferase: cbiE (Rai3103_07545).
Step 11: Cobalt-precorrin 7 => Cobalt-precorrin 8. Cobalt-precorrin 7 + S-Adenosyl-L-methionine <=> Cobalt-precorrin 8 + S-Adenosyl-L-homocysteine (R07775, EC 2.1.1.289). Catalysed by precorrin-6B C5,15-methyltransferase / cobalt-precorrin-6B C5,C15-methyltransferase: cbiE.
Step 12: Cobalt-precorrin 8 <=> Cobyrinate (R05814, EC 5.4.99.60). Catalysed by precorrin-8X/cobalt-precorrin-8 methylmutase: Rai3103_03675, Rai3103_07670.
Step 13: Cobyrinate => Cob(II)yrinate a,c diamide. Cobyrinate + 2 L-Glutamine + 2 ATP + 2 H2O <=> Cob(II)yrinate a,c diamide + 2 L-Glutamate + 2 ADP + 2 Orthophosphate (R05815, EC 6.3.5.11). Catalysed by cobyrinic acid a,c-diamide synthase: Rai3103_07525.

Reaction sequence 7 (genes listed for only part of it):
Step 1: L-Glutamate => L-Glutamyl-tRNA(Glu). tRNA(Glu) + L-Glutamate + ATP <=> L-Glutamyl-tRNA(Glu) + Diphosphate + AMP (R05578, EC 6.1.1.17). Catalysed by glutamyl-tRNA synthetase: Rai3103_15720, Rai3103_15825.
Step 2: L-Glutamyl-tRNA(Glu) => (S)-4-Amino-5-oxopentanoate. Reaction R04109 (Rai3103_10000), as in step 1 of reaction sequence 1.
Step 3: (S)-4-Amino-5-oxopentanoate => 5-Aminolevulinate. Reaction R02272 (hemL), as in step 2 of reaction sequence 1.
Step 4: 5-Aminolevulinate => Porphobilinogen. Reaction R00036 (hemB), as in step 3 of reaction sequence 1.
Step 5: Porphobilinogen => Hydroxymethylbilane. Reaction R00084 (hemC), as in step 4 of reaction sequence 1.
Step 6: Hydroxymethylbilane => Uroporphyrinogen III. Reaction R03165 (Rai3103_10010), as in step 5 of reaction sequence 1.
Step 7: Uroporphyrinogen III => Coproporphyrinogen III. Reaction R03197 (hemE), as in step 6 of reaction sequence 1.
Step 8: Coproporphyrinogen III => Protoporphyrinogen IX. Reaction R03220 or R06895. No gene is listed for this step.
Step 9: Protoporphyrinogen IX => Protoporphyrin. Protoporphyrinogen IX + 3 Oxygen <=> Protoporphyrin + 3 Hydrogen peroxide (R03222, EC 1.3.3.4). Catalysed by protoporphyrinogen/coproporphyrinogen III oxidase: hemG. Alternatively: Protoporphyrinogen IX + 3 Quinone <=> Protoporphyrin + 3 Hydroquinone (R09489, EC 1.3.5.3). Catalysed by menaquinone-dependent protoporphyrinogen oxidase: Rai3103_09460.
Step 10: Protoporphyrin => Heme. Protoporphyrin + Fe2+ <=> Heme + 2 H+ (R00310, EC 4.98.1.1). Catalysed by protoporphyrin/coproporphyrin ferrochelatase: Rai3103_15330.

Reaction sequence 8 (genes listed for only part of it):
Step 1: Uroporphyrinogen III => Precorrin 2. Reaction R03194 (Rai3103_10010), as in step 1 of reaction sequence 6.
Step 2: Precorrin 2 => Precorrin 3A. S-Adenosyl-L-methionine + Precorrin 2 <=> S-Adenosyl-L-homocysteine + Precorrin 3A + H+ (R03948, EC 2.1.1.130). Catalysed by precorrin-2/cobalt-factor-2 C20-methyltransferase: cobI; precorrin-2 C20-methyltransferase / precorrin-3B C17-methyltransferase: cobJ.
Step 3: Precorrin 3A => Precorrin 3B. Precorrin 3A + Oxygen + NADH + H+ <=> Precorrin 3B + NAD+ + H2O (R05217, EC 1.14.13.83). Catalysed by precorrin-3B synthase: Rai3103_07665, Rai3103_07675.
Step 4: Precorrin 3B => Precorrin 4. S-Adenosyl-L-methionine + Precorrin 3B <=> S-Adenosyl-L-homocysteine + Precorrin 4 (R05180, EC 2.1.1.131). Catalysed by precorrin-2 C20-methyltransferase / precorrin-3B C17-methyltransferase: cobJ; cobalt-precorrin 5A hydrolase / cobalt-factor III methyltransferase / precorrin-3B C17-methyltransferase: cobJ.
Step 5: Precorrin 4 => Precorrin 5. S-Adenosyl-L-methionine + Precorrin 4 <=> S-Adenosyl-L-homocysteine + Precorrin 5 (R05181, EC 2.1.1.133). Catalysed by precorrin-4/cobalt-precorrin-4 C11-methyltransferase: cobM.
Step 6: Precorrin 5 => Precorrin 6X. Precorrin 6X + Acetate + S-Adenosyl-L-homocysteine <=> Precorrin 5 + S-Adenosyl-L-methionine + H2O (R05219, EC 2.1.1.152). Catalysed by precorrin-6A synthase: Rai3103_07695.
Step 7: Precorrin 6X => Precorrin 6Y. Precorrin 6Y + NADP+ <=> Precorrin 6X + NADPH + H+ (R05150, EC 1.3.1.54). Catalysed by precorrin-6A/cobalt-precorrin-6A reductase: Rai3103_04750, Rai3103_07515.
Step 8: Precorrin 6Y => Precorrin 8X. 2 S-Adenosyl-L-methionine + Precorrin 6Y <=> 2 S-Adenosyl-L-homocysteine + Precorrin 8X + CO2 (R05149, EC 2.1.1.132). Catalysed by precorrin-6B C5,15-methyltransferase / cobalt-precorrin-6B C5,C15-methyltransferase: cbiE.
Step 9: Precorrin 8X <=> Hydrogenobyrinate (R05177, EC 5.4.99.61). Catalysed by precorrin-8X/cobalt-precorrin-8 methylmutase: Rai3103_03675, Rai3103_07670.
Step 10: Hydrogenobyrinate => Hydrogenobyrinate a,c diamide. Hydrogenobyrinate + 2 L-Glutamine + 2 ATP + 2 H2O <=> Hydrogenobyrinate a,c diamide + 2 Orthophosphate + 2 L-Glutamate + 2 ADP (R05224, EC 6.3.5.9). Catalysed by cobyrinic acid a,c-diamide synthase: Rai3103_07525.
Step 11: Hydrogenobyrinate a,c diamide => Cob(II)yrinate a,c diamide. Reaction R05227. No gene is listed for this step.

Reaction sequence 9 (genes listed for only part of it):
Step 1: Chorismate <=> Isochorismate (R01717, EC 5.4.4.2). Catalysed by menaquinone-specific isochorismate synthase: Rai3103_02945.
Step 2: Isochorismate => 2-Succinyl-5-enolpyruvyl-6-hydroxy-3-cyclohexene-1-carboxylate. Isochorismate + 2-Oxoglutarate <=> 2-Succinyl-5-enolpyruvyl-6-hydroxy-3-cyclohexene-1-carboxylate + CO2 (R08165, EC 2.2.1.9). Catalysed by 2-succinyl-5-enolpyruvyl-6-hydroxy-3-cyclohexene-1-carboxylate synthase: menD (Rai3103_02965).
Step 3: 2-Succinyl-5-enolpyruvyl-6-hydroxy-3-cyclohexene-1-carboxylate => (1R,6R)-6-Hydroxy-2-succinylcyclohexa-2,4-diene-1-carboxylate. Reaction R08166. No gene is listed for this step.
Step 4: (1R,6R)-6-Hydroxy-2-succinylcyclohexa-2,4-diene-1-carboxylate => 2-Succinylbenzoate. 2-Succinylbenzoate + H2O <=> (1R,6R)-6-Hydroxy-2-succinylcyclohexa-2,4-diene-1-carboxylate (R04031, EC 4.2.1.113). Catalysed by o-succinylbenzoate synthase: Rai3103_02970.
Step 5: 2-Succinylbenzoate => 2-Succinylbenzoyl-CoA. ATP + 2-Succinylbenzoate + CoA <=> AMP + Diphosphate + 2-Succinylbenzoyl-CoA (R04030, EC 6.2.1.26). Catalysed by o-succinylbenzoate---CoA ligase: Rai3103_02975.
Step 6: 2-Succinylbenzoyl-CoA => 1,4-Dihydroxy-2-naphthoyl-CoA. 2-Succinylbenzoyl-CoA <=> 1,4-Dihydroxy-2-naphthoyl-CoA + H2O (R07263, EC 4.1.3.36). Catalysed by naphthoate synthase: Rai3103_03555.
Step 7: 1,4-Dihydroxy-2-naphthoyl-CoA => 1,4-Dihydroxy-2-naphthoate. 1,4-Dihydroxy-2-naphthoyl-CoA + H2O <=> 1,4-Dihydroxy-2-naphthoate + CoA (R07262, EC 3.1.2.28). Catalysed by 1,4-dihydroxy-2-naphthoyl-CoA hydrolase: Rai3103_00425.
Step 8: 1,4-Dihydroxy-2-naphthoate + all-trans-Polyprenyl diphosphate => Demethylmenaquinol. all-trans-Polyprenyl diphosphate + 1,4-Dihydroxy-2-naphthoate <=> Demethylmenaquinol + Diphosphate + CO2 (R10757, EC 2.5.1.74). Catalysed by 1,4-dihydroxy-2-naphthoate polyprenyltransferase: Rai3103_02980.
Step 9: Demethylmenaquinol => Menaquinol. Demethylmenaquinol + S-Adenosyl-L-methionine <=> Menaquinol + S-Adenosyl-L-homocysteine (R09736, EC 2.1.1.163). Catalysed by demethylmenaquinone methyltransferase / 2-methoxy-6-polyprenyl-1,4-benzoquinol methylase: Rai3103_02955.

Reaction sequence 10 (genes listed for only part of it):
Step 1: GTP => 2,5-Diamino-6-(5-phospho-D-ribosylamino)pyrimidin-4(3H)-one. GTP + 4 H2O <=> Formate + 2,5-Diamino-6-(5-phospho-D-ribosylamino)pyrimidin-4(3H)-one + 2 Orthophosphate (R00425, EC 3.5.4.25). Catalysed by 3,4-dihydroxy 2-butanone 4-phosphate synthase / GTP cyclohydrolase II: ribB (Rai3103_16445).
Step 2: 2,5-Diamino-6-(5-phospho-D-ribosylamino)pyrimidin-4(3H)-one => Dihydroneopterin phosphate. Reaction R11072. No gene is listed for this step.
Step 3: Dihydroneopterin phosphate => 7,8-Dihydroneopterin. Reaction R04621. No gene is listed for this step.
Step 4: 7,8-Dihydroneopterin => 6-(Hydroxymethyl)-7,8-dihydropterin. 7,8-Dihydroneopterin <=> Glycolaldehyde + 6-(Hydroxymethyl)-7,8-dihydropterin (R03504, EC 4.1.2.25). Catalysed by 7,8-dihydroneopterin aldolase/epimerase/oxygenase: folB (Rai3103_09860).
Step 5: 6-(Hydroxymethyl)-7,8-dihydropterin => 6-Hydroxymethyl-7,8-dihydropterin diphosphate. ATP + 6-(Hydroxymethyl)-7,8-dihydropterin <=> AMP + 6-Hydroxymethyl-7,8-dihydropterin diphosphate (R03503, EC 2.7.6.3). Catalysed by 2-amino-4-hydroxy-6-hydroxymethyldihydropteridine diphosphokinase: folK (Rai3103_09865).
Step 6: From the product of step 4: 6-(Hydroxymethyl)-7,8-dihydropterin => Dihydropteroate. 6-(Hydroxymethyl)-7,8-dihydropterin + 4-Aminobenzoate <=> Dihydropteroate + H2O (R03066, EC 2.5.1.15). Catalysed by dihydropteroate synthase: folP (Rai3103_01160), folP (Rai3103_09855).
Step 7: From the product of step 5: 6-Hydroxymethyl-7,8-dihydropterin diphosphate => Dihydropteroate. 6-Hydroxymethyl-7,8-dihydropterin diphosphate + 4-Aminobenzoate <=> Diphosphate + Dihydropteroate (R03067, EC 2.5.1.15). Catalysed by dihydropteroate synthase: folP.
Step 8: Dihydropteroate => Dihydrofolate. ATP + Dihydropteroate + L-Glutamate <=> ADP + Orthophosphate + Dihydrofolate (R02237, EC 6.3.2.12, 6.3.2.17). Catalysed by dihydrofolate synthase / folylpolyglutamate synthase: Rai3103_16725.
Step 9: Dihydrofolate <=> Tetrahydrofolate. Tetrahydrofolate + NAD+ <=> Dihydrofolate + NADH + H+ (R00936, EC 1.5.1.3). Catalysed by dihydrofolate reductase: Rai3103_00815. Alternatively: Tetrahydrofolate + NADP+ <=> Dihydrofolate + NADPH + H+ (R00939, EC 1.5.1.3). Catalysed by dihydrofolate reductase: Rai3103_00815.

Reaction sequence 11 (genes listed for only part of it):
Step 1: Sulfur-carrier protein => Adenylyl-[sulfur-carrier protein]. Reaction R07459. No gene is listed for this step.
Step 2: Adenylyl-[sulfur-carrier protein] => Thiocarboxy-[sulfur-carrier protein]. Reaction R07461. No gene is listed for this step.
Step 3: New starting compound: L-Tyrosine => Iminoglycine. L-Tyrosine + S-Adenosyl-L-methionine + Reduced acceptor <=> Iminoglycine + 4-Cresol + 5'-Deoxyadenosine + L-Methionine + Acceptor (R10246, EC 4.1.99.19). Catalysed by 2-iminoacetate synthase: thiH (Rai3103_14105).
Step 4: 1-Deoxy-D-xylulose 5-phosphate + Iminoglycine + Thiocarboxy-[sulfur-carrier protein] => 2-[(2R,5Z)-2-Carboxy-4-methylthiazol-5(2H)-ylidene]ethyl phosphate. 1-Deoxy-D-xylulose 5-phosphate + Iminoglycine + Thiocarboxy-[sulfur-carrier protein] <=> 2-[(2R,5Z)-2-Carboxy-4-methylthiazol-5(2H)-ylidene]ethyl phosphate + Sulfur-carrier protein + 2 H2O (R10247, EC 2.8.1.10). Catalysed by thiazole synthase: Rai3103_10960, Rai3103_14110.

Name of this pathway: Biosynthesis of cofactors - Raineyella fluvialis
KEGG pathway rain01240
Class: Pathway map
